ROS detoxification in Bacillus megaterium QM B1551
Subsystem of AGORA2 Bacillus megaterium QM B1551, a genome-scale metabolic model of Bacillus megaterium QM B1551, version 2.01. It holds 3 reactions and 13 genes.

1. Superoxide Dismutase (SPODM), EC 1.15.1.1
   2 H+ + 2 superoxide → Hydrogen peroxide + O2  (cytosol)
   Genes: BMQ_RS21790 or BMQ_RS13285 or (BMQ_RS10425 or BMQ_RS23935)

2. hydrogen peroxide reductase (thioredoxin) (THIORDXi), EC 1.11.1.7
   Hydrogen peroxide + Reduced thioredoxin → 2 H2O + Oxidized thioredoxin  (cytosol)
   Genes: BMQ_RS15270 or BMQ_RS09735 or BMQ_RS24180 or BMQ_RS22830

3. Hydrogen-Peroxide:Hydrogen-Peroxide Oxidoreductase Ec:1.11.1.6 (r0010)
   2 Hydrogen peroxide → 2 H2O + O2  (cytosol)
   Genes: BMQ_RS15455 or BMQ_RS18990 or BMQ_RS08550 or BMQ_RS14645 or BMQ_RS25375